179636.0 (lanl/friendlyNets): Alanine, aspartate and glutamate metabolism
Organism: Alicycliphilus denitrificans
18 reactions and 28 genes.
The model file names no subsystems; reactions are grouped by the subsystem or pathway that their identifiers have in BiGG, VMH, KEGG or MetaCyc, so a group may be only a fragment of its pathway.

- 4-Oxobutanoate + H2O + NADP => Succinate + NADPH + 2 H+ in the cytosol. Succinate-semialdehyde:NADP+ oxidoreductase (EC 1.2.1.16, 1.2.1.79), encoded by QKD44570.1.
- H2O + 2 ATP + CO2 + NH3 => Carbamoylphosphate + 2 ADP + Phosphate + 3 H+ in the cytosol. Carbon-dioxide:ammonia ligase (ADP-forming,carbamate-phosphorylating) (EC 6.3.4.16, 6.3.4.16-), encoded by QKD43217.1.
- 2 H2O + NADP + 1-Pyrroline-5-carboxylate <=> NADPH + L-Glutamate + H+ in the cytosol. (S)-1-pyrroline-5-carboxylate:NADP+ oxidoreductase (EC 1.5.1.12), encoded by QKD43728.1.
- 2-Oxoglutarate + L-Alanine <=> Pyruvate + L-Glutamate in the cytosol. L-Alanine:2-oxoglutarate aminotransferase (EC 2.6.1.2), encoded by QKD45149.1.
- L-Glutamine + D-fructose-6-phosphate <=> L-Glutamate + D-Glucosamine phosphate in the cytosol. L-glutamine:D-fructose-6-phosphate isomerase (deaminating) (EC 2.6.1.16), encoded by QKD42872.1.
- H2O + NAD + L-Glutamate <=> NADH + NH3 + 2-Oxoglutarate + H+ in the cytosol. L-Glutamate:NAD+ oxidoreductase (deaminating) (EC 1.4.1.2, 1.4.1.3, 1.4.1.4), encoded by QKD42320.1.
- H2O + NADP + L-Glutamate <=> NADPH + NH3 + 2-Oxoglutarate + H+ in the cytosol. L-Glutamate:NADP+ oxidoreductase (deaminating) (EC 1.4.1.3, 1.4.1.4), encoded by QKD43187.1 or QKD42320.1 or QKD42996.1 or QKD42995.1 or QKD43652.1 or QKD43635.1.
- 2-Oxoglutarate + L-Aspartate <=> L-Glutamate + Oxaloacetate in the cytosol. L-Aspartate:2-oxoglutarate aminotransferase (EC 2.6.1.1), encoded by QKD45276.1 or QKD44313.1 or QKD45580.1 or QKD43686.1 or QKD45113.1.
- ATP + NH3 + L-Glutamate => ADP + Phosphate + L-Glutamine + H+ in the cytosol. L-Glutamate:ammonia ligase (ADP-forming) (EC 6.3.1.2), encoded by QKD44865.1.
- L-Glutamine + H2O + ATP + L-Aspartate => L-Asparagine + PPi + AMP + L-Glutamate + 2 H+ in the cytosol. L-aspartate:L-glutamine amido-ligase (AMP-forming) (EC 6.3.5.4), encoded by QKD42889.1.
- NADP + 2 L-Glutamate <=> NADPH + 2-Oxoglutarate + L-Glutamine + H+ in the cytosol. L-Glutamate:NADP+ oxidoreductase (transaminating) (EC 1.4.1.13), encoded by QKD42996.1 and (QKD42995.1 or QKD43652.1 or QKD43635.1).
- H2O + L-Glutamine => NH3 + L-Glutamate in the cytosol. L-Glutamine amidohydrolase (EC 3.5.1.2, 3.5.1.38, 6.3.5.4), encoded by QKD43707.1 or QKD43979.1 or QKD43978.1.
- H2O + L-Asparagine => NH3 + L-Aspartate in the cytosol. L-Asparagine amidohydrolase (EC 3.5.1.1, 3.5.1.38), encoded by QKD45095.1 or QKD43856.1.
- H2O + O2 + L-Aspartate => H2O2 + Oxaloacetate + NH3 in the cytosol. L-Aspartic acid:oxygen oxidoreductase (deaminating) (EC 1.4.3.16, 1.4.3.2), encoded by QKD45289.1.
- L-Aspartate <=> D-Aspartate in the cytosol. aspartate racemase (EC 5.1.1.13), encoded by QKD46198.1.
- Citrulline + ATP + L-Aspartate => PPi + AMP + 2 H+ + L-Argininosuccinate in the cytosol. L-Citrulline:L-aspartate ligase (AMP-forming) (EC 6.3.4.5), encoded by QKD43537.1.
- L-Argininosuccinate <=> L-Arginine + Fumarate in the cytosol. 2-(Nomega-L-arginino)succinate arginine-lyase (fumarate-forming) (EC 4.3.2.1), encoded by QKD45100.1.
- L-Aspartate <=> NH3 + Fumarate in the cytosol. L-Aspartate ammonia-lyase (EC 3.5.1.38, 4.3.1.1), encoded by QKD44395.1.